One subsystem of JX_bin_5_pep (JianfengLiu1/Biohydrogen_GEMs_iMeta), a genome-scale metabolic model of an organism or community that the file does not name: 10 reactions and 3 genes.
The model file names no subsystems; reactions are grouped by the subsystem or pathway that their identifiers have in BiGG, VMH, KEGG or MetaCyc, so a group may be only a fragment of its pathway.

1. L-arginine transport via ABC system, EC 3.6.3.21
   L-Arginine [extracellular space] + ATP [cytosol] + H2O [cytosol] → ADP [cytosol] + L-Arginine [cytosol] + H+ [cytosol] + Phosphate [cytosol]
   Genes: JX_bin_5_GM000630 or JX_bin_5_GM000631
   Rhea 29879, 29880; MetaNetX MNXR95952

2. L-asparagine transport via ABC system
   L-Asparagine [extracellular space] + ATP [cytosol] + H2O [cytosol] → ADP [cytosol] + L-Asparagine [cytosol] + H+ [cytosol] + Phosphate [cytosol]
   Genes: JX_bin_5_GM000630 or JX_bin_5_GM000631
   MetaNetX MNXR96065

3. Glycine transport via ABC system
   ATP [cytosol] + Glycine [extracellular space] + H2O [cytosol] → ADP [cytosol] + Glycine [cytosol] + H+ [cytosol] + Phosphate [cytosol]
   Genes: JX_bin_5_GM000630 or JX_bin_5_GM000631
   MetaNetX MNXR100367

4. L-lysine transport via ABC system, EC 3.6.3.21
   ATP [cytosol] + H2O [cytosol] + L-Lysine [extracellular space] → ADP [cytosol] + H+ [cytosol] + L-Lysine [cytosol] + Phosphate [cytosol]
   Genes: JX_bin_5_GM000630 or JX_bin_5_GM000631
   Rhea 29887, 29888; MetaNetX MNXR101265

5. NAabc
   ATP [cytosol] + H2O [cytosol] + Sodium [extracellular space] → ADP [cytosol] + H+ [cytosol] + Sodium [cytosol] + Phosphate [cytosol]
   Genes: JX_bin_5_GM000036

6. PHEabc
   ATP [cytosol] + H2O [cytosol] + L-Phenylalanine [extracellular space] → ADP [cytosol] + H+ [cytosol] + L-Phenylalanine [cytosol] + Phosphate [cytosol]
   Genes: JX_bin_5_GM000630 or JX_bin_5_GM000631

7. L-serine transport via ABC system
   ATP [cytosol] + H2O [cytosol] + L-Serine [extracellular space] → ADP [cytosol] + H+ [cytosol] + Phosphate [cytosol] + L-Serine [cytosol]
   Genes: JX_bin_5_GM000630 or JX_bin_5_GM000631
   MetaNetX MNXR104351

8. L-threonine transport via ABC system
   ATP [cytosol] + H2O [cytosol] + L-Threonine [extracellular space] → ADP [cytosol] + H+ [cytosol] + Phosphate [cytosol] + L-Threonine [cytosol]
   Genes: JX_bin_5_GM000630 or JX_bin_5_GM000631
   MetaNetX MNXR104849

9. TRPabc
   ATP [cytosol] + H2O [cytosol] + L-Tryptophan [extracellular space] → ADP [cytosol] + H+ [cytosol] + Phosphate [cytosol] + L-Tryptophan [cytosol]
   Genes: JX_bin_5_GM000630 or JX_bin_5_GM000631

10. TYRabc
   ATP [cytosol] + H2O [cytosol] + L-Tyrosine [extracellular space] → ADP [cytosol] + H+ [cytosol] + Phosphate [cytosol] + L-Tyrosine [cytosol]
   Genes: JX_bin_5_GM000630 or JX_bin_5_GM000631

Subsystem: ATP-driven transport